One subsystem of SRR9222406.asm1 (Gibbons-Lab/2021_microbiome_course_data), a genome-scale metabolic model of an organism or community that the file does not name: 4 reactions and 3 genes.
The model file names no subsystems; reactions are grouped by the subsystem or pathway that their identifiers have in BiGG, VMH, KEGG or MetaCyc, so a group may be only a fragment of its pathway.

- (S)-3-Methyl-2-oxopentanoate + L-Glutamate ⇌ 2-Oxoglutarate + L-Isoleucine in the cytosol. Branched-chain-amino-acid transaminase, encoded by k141_330_14.
- 2-Oxoglutarate + D-Alanine ⇌ D-Glutamate + Pyruvate in the cytosol. D-alanine transaminase (EC 2.6.1.21), encoded by k141_691_34.
- (S)-3-Methyl-2-oxopentanoate + CoA + 4 H+ + NAD+ → CO2 + 2-methylbutanoyl-CoA + NADH in the cytosol. OIVD2E, no gene assigned.
- 3-Methyl-2-oxobutanoate + CoA + Oxidized ferredoxin → CO2 + Reduced ferredoxin + H+ + Isobutyryl-CoA in the cytosol. VOR2bE, encoded by k141_496_36.

Genes: k141_691_34, k141_330_14, k141_496_36

Subsystem: Stickland Reaction